phaeogem Thalassiosira pseudonana: biosynthesis of Lewis epitopes (H. pylori)
Organism: Thalassiosira pseudonana
3 reactions and 3 genes.

1. GalT (2.4.1.38-RXN)
   UDP-α-D-galactose + an N-acetyl-β-D-glucosaminyl-R => a type 2 histo-blood group antigen precursor disaccharide + H+ + UDP  (cytosol)
   Genes: (THAPSDRAFT_262632) or (THAPSDRAFT_37336)

2. RXN-18234
   a type 1 histo-blood group antigen precursor disaccharide + GDP-β-L-fucose => an H type 1 histo-blood group antigen + GDP + H+  (cytosol)
   Genes: THAPSDRAFT_4660

3. RXN-18264
   a Lewis a epitope + GDP-β-L-fucose => a Lewis b epitope + GDP + H+  (cytosol)
   Genes: THAPSDRAFT_4660